Pyrimidine synthesis in Escherichia coli DEC12D
Subsystem of AGORA2 Escherichia coli DEC12D, a genome-scale metabolic model of Escherichia coli DEC12D, version 2.01. It holds 23 reactions and 21 genes.

- 2 ATP + L-glutamine + H2O + Bicarbonate -> 2 ADP + Carbamoyl phosphate + L-glutamate + 2 H+ + phosphate in the cytosol. Carbamoyl-Phosphate Synthase (Glutamine-Hydrolysing) (EC 6.3.5.5), encoded by 868194.3.94_4.peg or 868194.3.95_1.peg.
- L-aspartate + Carbamoyl phosphate -> N-Carbamoyl-L-aspartate + H+ + phosphate in the cytosol. aspartate carbamoyltransferase (EC 2.1.3.2), encoded by 868194.3.5366_5.peg.
- (S)-dihydroorotate + H2O <-> N-Carbamoyl-L-aspartate + H+ in the cytosol. Dihydroorotase (EC 3.5.2.3), encoded by 868194.3.1454_6.peg.
- ATP + L-glutamine + H2O + UTP -> ADP + CTP + L-glutamate + 2 H+ + phosphate in the cytosol. CTP Synthase (Glutamine) (EC 6.3.4.2), encoded by 868194.3.3570_19.peg.
- (S)-dihydroorotate + Ubiquinone-8 -> Orotate + Ubiquinol-8 in the cytosol. dihydoorotic acid dehydrogenase (quinone8) (EC 1.3.5.2), encoded by 868194.3.1254_12.peg.
- Orotate + 5-Phospho-alpha-D-ribose 1-diphosphate -> Orotidine 5-phosphate + Diphosphate in the cytosol. Orotidine-5-phosphate pyrophosphate phosphoribosyltransferase (EC 2.4.2.10), encoded by 868194.3.4691_13.peg.
- H+ + Orotidine 5-phosphate -> CO2 + UMP in the cytosol. Orotidine-5-Phosphate Decarboxylase (EC 4.1.1.23), encoded by 868194.3.1792_14.peg.
- (S)-dihydroorotate + Menaquinone 8 -> Menaquinol 8 + Orotate in the cytosol. dihydroorotic acid (menaquinone-8) (EC 1.3.5.2), encoded by 868194.3.1254_12.peg.
- ATP + Uridine -> ADP + H+ + UMP in the cytosol. Uridine Kinase (ATP:Uridine) (EC 2.7.1.213, 2.7.1.48), encoded by BC90_RS12950 or WP_001295424.1 or (WP_000808376.1 or BC90_RS08990).
- Cytidine + dCTP -> CMP + dCDP + H+ in the cytosol. cytidine kinase (dCTP:Cytidine) (EC 2.7.1.48), encoded by BC90_RS12950 or (WP_000808376.1 or BC90_RS08990).
- Cytidine + dUTP -> CMP + dUDP + H+ in the cytosol. cytidine kinase (dUTP:Cytidine) (EC 2.7.1.48), encoded by BC90_RS12950 or (BC90_RS08990 or WP_000808376.1).
- Cytidine + dATP -> CMP + dADP + H+ in the cytosol. cytidine kinase (dATP:Cytidine) (EC 2.7.1.48), encoded by BC90_RS12950 or (WP_000808376.1 or BC90_RS08990).
- Cytidine + dGTP -> CMP + dGDP + H+ in the cytosol. cytidine kinase (dGTP:Cytidine) (EC 2.7.1.48), encoded by BC90_RS12950 or (BC90_RS08990 or WP_000808376.1).
- Cytidine + dTTP -> CMP + dTDP + H+ in the cytosol. cytidine kinase (dTTP:Cytidine) (EC 2.7.1.48), encoded by BC90_RS12950 or (BC90_RS08990 or WP_000808376.1).
- GTP + Uridine -> GDP + H+ + UMP in the cytosol. uridine kinase (GTP:Uridine) (EC 2.7.1.48), encoded by BC90_RS12950 or WP_001295424.1 or (WP_000808376.1 or BC90_RS08990).
- ITP(3-) + Uridine -> H+ + IDP(3-) + UMP in the cytosol. uridine kinase (ITP:Uridine) (EC 2.7.1.48), encoded by BC90_RS12950 or WP_001295424.1 or (WP_000808376.1 or BC90_RS08990).
- Uridine + UTP -> H+ + UDP + UMP in the cytosol. uridine kinase (UTP:Uridine) (EC 2.7.1.48), encoded by BC90_RS12950 or (WP_000808376.1 or BC90_RS08990).
- dCTP + Uridine -> dCDP + H+ + UMP in the cytosol. uridine kinase (dCTP:Uridine) (EC 2.7.1.48), encoded by BC90_RS12950 or (WP_000808376.1 or BC90_RS08990).
- dUTP + Uridine -> dUDP + H+ + UMP in the cytosol. uridine kinase (dUTP:Uridine) (EC 2.7.1.48), encoded by BC90_RS12950 or (BC90_RS08990 or WP_000808376.1).
- dATP + Uridine -> dADP + H+ + UMP in the cytosol. uridine kinase (dATP:Uridine) (EC 2.7.1.48), encoded by BC90_RS12950 or (WP_000808376.1 or BC90_RS08990).
- dGTP + Uridine -> dGDP + H+ + UMP in the cytosol. uridine kinase (dGTP:Uridine) (EC 2.7.1.48), encoded by BC90_RS12950 or (WP_000808376.1 or BC90_RS08990).
- dTTP + Uridine -> dTDP + H+ + UMP in the cytosol. uridine kinase (dTTP:Uridine) (EC 2.7.1.48), encoded by BC90_RS12950 or (WP_000808376.1 or BC90_RS08990).
- alpha-D-Ribose 5-phosphate + uracil <-> H2O + Pseudouridine 5-phosphate in the cytosol. yUMP synthetase (EC 4.2.1.70), encoded by (BC90_RS07055 and BC90_RS11540) or (BC90_RS09890 and (BC90_RS18555 or WP_000846343.1) and BC90_RS24620 and BC90_RS12155 and BC90_RS17285 and BC90_RS17805).

Genes: 868194.3.5366_5.peg, 868194.3.94_4.peg, 868194.3.95_1.peg, 868194.3.3570_19.peg, 868194.3.1254_12.peg, 868194.3.1454_6.peg, 868194.3.1792_14.peg, 868194.3.4691_13.peg, BC90_RS12950, WP_001295424.1, WP_000808376.1, BC90_RS08990, BC90_RS07055, BC90_RS11540, BC90_RS09890, BC90_RS18555, WP_000846343.1, BC90_RS24620, BC90_RS12155, BC90_RS17285, BC90_RS17805